ecModel_batch (SysBioChalmers/EnzymeConstrained_humanModels): Beta oxidation of even-chain fatty acids (mitochondrial) (part 1 of 2)
Organism: Homo sapiens
311 reactions and 12 genes.

- docosanoyl-CoA + FAD -> pmet_HMR_3107 in the mitochondria. (arm), encoded by ACADVL or ACADM or ACAD9.
- 6.825e-06 prot_P49748 [extracellular] + pmet_HMR_3107 [mitochondria] -> (2E)-docosenoyl-CoA [mitochondria] + FADH2 [mitochondria]. (No1), encoded by ACADVL.
- (2E)-docosenoyl-CoA [mitochondria] + H2O [mitochondria] + 4.9017e-08 prot_P30084 [extracellular] + 4.9017e-08 prot_P40939 [extracellular] + 4.9017e-08 prot_Q08426 [extracellular] -> 3-hydroxydocosanoyl-CoA [mitochondria]. (No1), encoded by HADHA and EHHADH and ECHS1.
- 3-hydroxydocosanoyl-CoA [mitochondria] + NAD+ [mitochondria] + 1.5288e-07 prot_P40939 [extracellular] + 1.5288e-07 prot_Q16836 [extracellular] + 1.5288e-07 prot_Q99714 [extracellular] -> 3-oxodocosanoyl-CoA [mitochondria] + H+ [mitochondria] + NADH [mitochondria]. (No1), encoded by HSD17B10 and HADHA and HADH.
- 3-oxodocosanoyl-CoA [mitochondria] + CoA [mitochondria] + 1.8769e-05 prot_P40939 [extracellular] + 1.8769e-05 prot_P42765 [extracellular] + 1.8769e-05 prot_P55084 [extracellular] -> acetyl-CoA [mitochondria] + eicosanoyl-CoA [mitochondria]. (No1), encoded by HADHA and HADHB and ACAA2.
- eicosanoyl-CoA + FAD -> pmet_HMR_3111 in the mitochondria. (arm), encoded by ACADVL or ACADM or ACAD9.
- 6.825e-06 prot_P49748 [extracellular] + pmet_HMR_3111 [mitochondria] -> (2E)-eicosenoyl-CoA [mitochondria] + FADH2 [mitochondria]. (No1), encoded by ACADVL.
- (2E)-eicosenoyl-CoA [mitochondria] + H2O [mitochondria] + 4.9017e-08 prot_P30084 [extracellular] + 4.9017e-08 prot_P40939 [extracellular] + 4.9017e-08 prot_Q08426 [extracellular] -> 3-hydroxyeicosanoyl-CoA [mitochondria]. (No1), encoded by HADHA and EHHADH and ECHS1.
- 3-hydroxyeicosanoyl-CoA [mitochondria] + NAD+ [mitochondria] + 1.5288e-07 prot_P40939 [extracellular] + 1.5288e-07 prot_Q16836 [extracellular] + 1.5288e-07 prot_Q99714 [extracellular] -> 3-oxoeicosanoyl-CoA [mitochondria] + H+ [mitochondria] + NADH [mitochondria]. (No1), encoded by HSD17B10 and HADHA and HADH.
- 3-oxoeicosanoyl-CoA [mitochondria] + CoA [mitochondria] + 1.8769e-05 prot_P40939 [extracellular] + 1.8769e-05 prot_P42765 [extracellular] + 1.8769e-05 prot_P55084 [extracellular] -> acetyl-CoA [mitochondria] + stearoyl-CoA [mitochondria]. (No1), encoded by HADHA and HADHB and ACAA2.
- FAD + stearoyl-CoA -> pmet_HMR_3115 in the mitochondria. (arm), encoded by ACADVL or ACADM or ACAD9.
- 6.825e-06 prot_P49748 [extracellular] + pmet_HMR_3115 [mitochondria] -> (2E)-octadecenoyl-CoA [mitochondria] + FADH2 [mitochondria]. (No1), encoded by ACADVL.
- (2E)-octadecenoyl-CoA [mitochondria] + H2O [mitochondria] + 4.9017e-08 prot_P30084 [extracellular] + 4.9017e-08 prot_P40939 [extracellular] + 4.9017e-08 prot_Q08426 [extracellular] -> 3-hydroxyoctadecanoyl-CoA [mitochondria]. (No1), encoded by HADHA and EHHADH and ECHS1.
- 3-hydroxyoctadecanoyl-CoA [mitochondria] + NAD+ [mitochondria] + 1.5288e-07 prot_P40939 [extracellular] + 1.5288e-07 prot_Q16836 [extracellular] + 1.5288e-07 prot_Q99714 [extracellular] -> 3-oxooctadecanoyl-CoA [mitochondria] + H+ [mitochondria] + NADH [mitochondria]. (No1), encoded by HSD17B10 and HADHA and HADH.
- 3-oxooctadecanoyl-CoA [mitochondria] + CoA [mitochondria] + 1.8769e-05 prot_P40939 [extracellular] + 1.8769e-05 prot_P42765 [extracellular] + 1.8769e-05 prot_P55084 [extracellular] -> acetyl-CoA [mitochondria] + palmitoyl-CoA [mitochondria]. (No1), encoded by HADHA and HADHB and ACAA2.
- FAD + palmitoyl-CoA -> pmet_HMR_3121 in the mitochondria. (arm), encoded by ACADVL or ACADM or ACAD9.
- 0.00012801 prot_P49748 [extracellular] + pmet_HMR_3121 [mitochondria] -> (2E)-hexadecenoyl-CoA [mitochondria] + FADH2 [mitochondria]. (No1), encoded by ACADVL.
- (2E)-hexadecenoyl-CoA [mitochondria] + H2O [mitochondria] + 4.9017e-08 prot_P30084 [extracellular] + 4.9017e-08 prot_P40939 [extracellular] + 4.9017e-08 prot_Q08426 [extracellular] -> (S)-3-hydroxyhexadecanoyl-CoA [mitochondria]. (No1), encoded by HADHA and EHHADH and ECHS1.
- (S)-3-hydroxyhexadecanoyl-CoA [mitochondria] + NAD+ [mitochondria] + 1.5288e-07 prot_P40939 [extracellular] + 1.5288e-07 prot_Q16836 [extracellular] + 1.5288e-07 prot_Q99714 [extracellular] -> 3-oxopalmitoyl-CoA [mitochondria] + H+ [mitochondria] + NADH [mitochondria]. (No1), encoded by HSD17B10 and HADHA and HADH.
- 3-oxopalmitoyl-CoA [mitochondria] + CoA [mitochondria] + 1.8769e-05 prot_P40939 [extracellular] + 1.8769e-05 prot_P42765 [extracellular] + 1.8769e-05 prot_P55084 [extracellular] -> acetyl-CoA [mitochondria] + myristoyl-CoA [mitochondria]. (No1), encoded by HADHA and HADHB and ACAA2.
- FAD + myristoyl-CoA -> pmet_HMR_3128 in the mitochondria. (arm), encoded by ACADVL or ACADM or ACAD9.
- 6.825e-06 prot_P49748 [extracellular] + pmet_HMR_3128 [mitochondria] -> (2E)-tetradecenoyl-CoA [mitochondria] + FADH2 [mitochondria]. (No1), encoded by ACADVL.
- (2E)-tetradecenoyl-CoA [mitochondria] + H2O [mitochondria] + 4.9017e-08 prot_P30084 [extracellular] + 4.9017e-08 prot_P40939 [extracellular] + 4.9017e-08 prot_Q08426 [extracellular] -> (S)-3-hydroxytetradecanoyl-CoA [mitochondria]. (No1), encoded by HADHA and EHHADH and ECHS1.
- (S)-3-hydroxytetradecanoyl-CoA [mitochondria] + NAD+ [mitochondria] + 1.5288e-07 prot_P40939 [extracellular] + 1.5288e-07 prot_Q16836 [extracellular] + 1.5288e-07 prot_Q99714 [extracellular] -> 3-oxotetradecanoyl-CoA [mitochondria] + H+ [mitochondria] + NADH [mitochondria]. (No1), encoded by HSD17B10 and HADHA and HADH.
- 3-oxotetradecanoyl-CoA [mitochondria] + CoA [mitochondria] + 1.8769e-05 prot_P40939 [extracellular] + 1.8769e-05 prot_P42765 [extracellular] + 1.8769e-05 prot_P55084 [extracellular] -> acetyl-CoA [mitochondria] + lauroyl-CoA [mitochondria]. (No1), encoded by HADHA and HADHB and ACAA2.
- FAD + lauroyl-CoA -> pmet_HMR_3135 in the mitochondria. (arm), encoded by ACADVL or ACADM or ACAD9.
- 6.825e-06 prot_P49748 [extracellular] + pmet_HMR_3135 [mitochondria] -> (2E)-dodecenoyl-CoA [mitochondria] + FADH2 [mitochondria]. (No1), encoded by ACADVL.
- (2E)-dodecenoyl-CoA [mitochondria] + H2O [mitochondria] + 4.9017e-08 prot_P30084 [extracellular] + 4.9017e-08 prot_P40939 [extracellular] + 4.9017e-08 prot_Q08426 [extracellular] -> (S)-3-hydroxydodecanoyl-CoA [mitochondria]. (No1), encoded by HADHA and EHHADH and ECHS1.
- (S)-3-hydroxydodecanoyl-CoA [mitochondria] + NAD+ [mitochondria] + 1.5288e-07 prot_P40939 [extracellular] + 1.5288e-07 prot_Q16836 [extracellular] + 1.5288e-07 prot_Q99714 [extracellular] -> 3-oxododecanoyl-CoA [mitochondria] + H+ [mitochondria] + NADH [mitochondria]. (No1), encoded by HSD17B10 and HADHA and HADH.
- 3-oxododecanoyl-CoA [mitochondria] + CoA [mitochondria] + 1.8769e-05 prot_P40939 [extracellular] + 1.8769e-05 prot_P42765 [extracellular] + 1.8769e-05 prot_P55084 [extracellular] -> acetyl-CoA [mitochondria] + decanoyl-CoA [mitochondria]. (No1), encoded by HADHA and HADHB and ACAA2.
- decanoyl-CoA + FAD -> pmet_HMR_3142 in the mitochondria. (arm), encoded by ACADM or ACAD9.
- 2.3742e-05 prot_P11310 [extracellular] + pmet_HMR_3142 [mitochondria] -> (2E)-decenoyl-CoA [mitochondria] + FADH2 [mitochondria]. (No1), encoded by ACADM.
- (2E)-decenoyl-CoA [mitochondria] + H2O [mitochondria] + 4.9017e-08 prot_P30084 [extracellular] + 4.9017e-08 prot_P40939 [extracellular] + 4.9017e-08 prot_Q08426 [extracellular] -> (S)-hydroxydecanoyl-CoA [mitochondria]. (No1), encoded by HADHA and EHHADH and ECHS1.
- (S)-hydroxydecanoyl-CoA [mitochondria] + NAD+ [mitochondria] + 1.5288e-07 prot_P40939 [extracellular] + 1.5288e-07 prot_Q16836 [extracellular] + 1.5288e-07 prot_Q99714 [extracellular] -> 3-oxodecanoyl-CoA [mitochondria] + H+ [mitochondria] + NADH [mitochondria]. (No1), encoded by HSD17B10 and HADHA and HADH.
- 3-oxodecanoyl-CoA [mitochondria] + CoA [mitochondria] + 1.8769e-05 prot_P40939 [extracellular] + 1.8769e-05 prot_P42765 [extracellular] + 1.8769e-05 prot_P55084 [extracellular] -> acetyl-CoA [mitochondria] + octanoyl-CoA [mitochondria]. (No1), encoded by HADHA and HADHB and ACAA2.
- FAD + octanoyl-CoA -> pmet_HMR_3149 in the mitochondria. (arm), encoded by ACADM or ACAD9.
- 1.4468e-05 prot_P11310 [extracellular] + pmet_HMR_3149 [mitochondria] -> (2E)-octenoyl-CoA [mitochondria] + FADH2 [mitochondria]. (No1), encoded by ACADM.
- (2E)-octenoyl-CoA [mitochondria] + H2O [mitochondria] + 4.9017e-08 prot_P30084 [extracellular] + 4.9017e-08 prot_P40939 [extracellular] + 4.9017e-08 prot_Q08426 [extracellular] -> (S)-hydroxyoctanoyl-CoA [mitochondria]. (No1), encoded by HADHA and EHHADH and ECHS1.
- (S)-hydroxyoctanoyl-CoA [mitochondria] + NAD+ [mitochondria] + 1.5288e-07 prot_P40939 [extracellular] + 1.5288e-07 prot_Q16836 [extracellular] + 1.5288e-07 prot_Q99714 [extracellular] -> 3-oxooctanoyl-CoA [mitochondria] + H+ [mitochondria] + NADH [mitochondria]. (No1), encoded by HSD17B10 and HADHA and HADH.
- 3-oxooctanoyl-CoA [mitochondria] + CoA [mitochondria] + 1.8769e-05 prot_P40939 [extracellular] + 1.8769e-05 prot_P42765 [extracellular] + 1.8769e-05 prot_P55084 [extracellular] -> acetyl-CoA [mitochondria] + hexanoyl-CoA [mitochondria]. (No1), encoded by HADHA and HADHB and ACAA2.
- FAD [mitochondria] + hexanoyl-CoA [mitochondria] + 1.6534e-05 prot_P45954 [extracellular] -> (2E)-hexenoyl-CoA [mitochondria] + FADH2 [mitochondria]. (No1), encoded by ACADSB.
- (2E)-hexenoyl-CoA [mitochondria] + H2O [mitochondria] + 4.9017e-08 prot_P30084 [extracellular] + 4.9017e-08 prot_P40939 [extracellular] + 4.9017e-08 prot_Q08426 [extracellular] -> (S)-hydroxyhexanoyl-CoA [mitochondria]. (No1), encoded by HADHA and EHHADH and ECHS1.
- (S)-hydroxyhexanoyl-CoA [mitochondria] + NAD+ [mitochondria] + 1.5288e-07 prot_P40939 [extracellular] + 1.5288e-07 prot_Q16836 [extracellular] + 1.5288e-07 prot_Q99714 [extracellular] -> 3-oxohexanoyl-CoA [mitochondria] + H+ [mitochondria] + NADH [mitochondria]. (No1), encoded by HSD17B10 and HADHA and HADH.
- 3-oxohexanoyl-CoA [mitochondria] + CoA [mitochondria] + 1.8769e-05 prot_P40939 [extracellular] + 1.8769e-05 prot_P42765 [extracellular] + 1.8769e-05 prot_P55084 [extracellular] -> acetyl-CoA [mitochondria] + butyryl-CoA [mitochondria]. (No1), encoded by HADHA and HADHB and ACAA2.
- 2.8637e-08 prot_Q9H845 [extracellular] + pmet_HMR_3149 [mitochondria] -> (2E)-octenoyl-CoA [mitochondria] + FADH2 [mitochondria]. (No2), encoded by ACAD9.
- 2.8637e-08 prot_Q9H845 [extracellular] + pmet_HMR_3142 [mitochondria] -> (2E)-decenoyl-CoA [mitochondria] + FADH2 [mitochondria]. (No2), encoded by ACAD9.
- 1.4468e-05 prot_P11310 [extracellular] + pmet_HMR_3135 [mitochondria] -> (2E)-dodecenoyl-CoA [mitochondria] + FADH2 [mitochondria]. (No2), encoded by ACADM.
- 2.8637e-08 prot_Q9H845 [extracellular] + pmet_HMR_3135 [mitochondria] -> (2E)-dodecenoyl-CoA [mitochondria] + FADH2 [mitochondria]. (No3), encoded by ACAD9.
- 1.4468e-05 prot_P11310 [extracellular] + pmet_HMR_3128 [mitochondria] -> (2E)-tetradecenoyl-CoA [mitochondria] + FADH2 [mitochondria]. (No2), encoded by ACADM.
- 2.8637e-08 prot_Q9H845 [extracellular] + pmet_HMR_3128 [mitochondria] -> (2E)-tetradecenoyl-CoA [mitochondria] + FADH2 [mitochondria]. (No3), encoded by ACAD9.
- 1.4468e-05 prot_P11310 [extracellular] + pmet_HMR_3121 [mitochondria] -> (2E)-hexadecenoyl-CoA [mitochondria] + FADH2 [mitochondria]. (No2), encoded by ACADM.
- 2.8637e-08 prot_Q9H845 [extracellular] + pmet_HMR_3121 [mitochondria] -> (2E)-hexadecenoyl-CoA [mitochondria] + FADH2 [mitochondria]. (No3), encoded by ACAD9.
- 1.4468e-05 prot_P11310 [extracellular] + pmet_HMR_3115 [mitochondria] -> (2E)-octadecenoyl-CoA [mitochondria] + FADH2 [mitochondria]. (No2), encoded by ACADM.
- 2.8637e-08 prot_Q9H845 [extracellular] + pmet_HMR_3115 [mitochondria] -> (2E)-octadecenoyl-CoA [mitochondria] + FADH2 [mitochondria]. (No3), encoded by ACAD9.
- 1.4468e-05 prot_P11310 [extracellular] + pmet_HMR_3111 [mitochondria] -> (2E)-eicosenoyl-CoA [mitochondria] + FADH2 [mitochondria]. (No2), encoded by ACADM.
- 2.8637e-08 prot_Q9H845 [extracellular] + pmet_HMR_3111 [mitochondria] -> (2E)-eicosenoyl-CoA [mitochondria] + FADH2 [mitochondria]. (No3), encoded by ACAD9.
- 1.4468e-05 prot_P11310 [extracellular] + pmet_HMR_3107 [mitochondria] -> (2E)-docosenoyl-CoA [mitochondria] + FADH2 [mitochondria]. (No2), encoded by ACADM.
- 2.8637e-08 prot_Q9H845 [extracellular] + pmet_HMR_3107 [mitochondria] -> (2E)-docosenoyl-CoA [mitochondria] + FADH2 [mitochondria]. (No3), encoded by ACAD9.
- (9E)-tetradecenoyl-CoA + 6 CoA + 5 FAD + 6 H2O + 6 NAD+ -> pmet_HMR_3398 in the mitochondria. (arm), encoded by ACAA1 or HSD17B10 or ACADVL or HADHA or ACADM or ECHS1 or HADHB or HADH or ACAA2 or ACAD9.
- 1.8769e-05 prot_P09110 [extracellular] + pmet_HMR_3398 [mitochondria] -> 7 acetyl-CoA [mitochondria] + 5 FADH2 [mitochondria] + 6 H+ [mitochondria] + 6 NADH [mitochondria]. (No1), encoded by ACAA1.
- 9.1726e-07 prot_Q99714 [extracellular] + pmet_HMR_3398 [mitochondria] -> 7 acetyl-CoA [mitochondria] + 5 FADH2 [mitochondria] + 6 H+ [mitochondria] + 6 NADH [mitochondria]. (No2), encoded by HSD17B10.
- 6.825e-06 prot_P49748 [extracellular] + pmet_HMR_3398 [mitochondria] -> 7 acetyl-CoA [mitochondria] + 5 FADH2 [mitochondria] + 6 H+ [mitochondria] + 6 NADH [mitochondria]. (No3), encoded by ACADVL.
- 2.3837e-06 prot_P40939 [extracellular] + pmet_HMR_3398 [mitochondria] -> 7 acetyl-CoA [mitochondria] + 5 FADH2 [mitochondria] + 6 H+ [mitochondria] + 6 NADH [mitochondria]. (No4), encoded by HADHA.
- 1.4468e-05 prot_P11310 [extracellular] + pmet_HMR_3398 [mitochondria] -> 7 acetyl-CoA [mitochondria] + 5 FADH2 [mitochondria] + 6 H+ [mitochondria] + 6 NADH [mitochondria]. (No5), encoded by ACADM.
- 4.9017e-08 prot_P30084 [extracellular] + pmet_HMR_3398 [mitochondria] -> 7 acetyl-CoA [mitochondria] + 5 FADH2 [mitochondria] + 6 H+ [mitochondria] + 6 NADH [mitochondria]. (No6), encoded by ECHS1.
- 1.8769e-05 prot_P55084 [extracellular] + pmet_HMR_3398 [mitochondria] -> 7 acetyl-CoA [mitochondria] + 5 FADH2 [mitochondria] + 6 H+ [mitochondria] + 6 NADH [mitochondria]. (No7), encoded by HADHB.
- 9.1726e-07 prot_Q16836 [extracellular] + pmet_HMR_3398 [mitochondria] -> 7 acetyl-CoA [mitochondria] + 5 FADH2 [mitochondria] + 6 H+ [mitochondria] + 6 NADH [mitochondria]. (No8), encoded by HADH.
- 1.8769e-05 prot_P42765 [extracellular] + pmet_HMR_3398 [mitochondria] -> 7 acetyl-CoA [mitochondria] + 5 FADH2 [mitochondria] + 6 H+ [mitochondria] + 6 NADH [mitochondria]. (No9), encoded by ACAA2.
- 2.8637e-08 prot_Q9H845 [extracellular] + pmet_HMR_3398 [mitochondria] -> 7 acetyl-CoA [mitochondria] + 5 FADH2 [mitochondria] + 6 H+ [mitochondria] + 6 NADH [mitochondria]. (No10), encoded by ACAD9.
- (13Z)-octadecenoyl-CoA + 8 CoA + 7 FAD + 8 H2O + 8 NAD+ -> pmet_HMR_3406 in the mitochondria. (arm), encoded by ACAA1 or HSD17B10 or ACADVL or HADHA or ACADM or ECHS1 or HADHB or HADH or ACAA2 or ACAD9.
- 1.8769e-05 prot_P09110 [extracellular] + pmet_HMR_3406 [mitochondria] -> 9 acetyl-CoA [mitochondria] + 7 FADH2 [mitochondria] + 8 H+ [mitochondria] + 8 NADH [mitochondria]. (No1), encoded by ACAA1.
- 1.223e-06 prot_Q99714 [extracellular] + pmet_HMR_3406 [mitochondria] -> 9 acetyl-CoA [mitochondria] + 7 FADH2 [mitochondria] + 8 H+ [mitochondria] + 8 NADH [mitochondria]. (No2), encoded by HSD17B10.
- 6.825e-06 prot_P49748 [extracellular] + pmet_HMR_3406 [mitochondria] -> 9 acetyl-CoA [mitochondria] + 7 FADH2 [mitochondria] + 8 H+ [mitochondria] + 8 NADH [mitochondria]. (No3), encoded by ACADVL.
- 2.3837e-06 prot_P40939 [extracellular] + pmet_HMR_3406 [mitochondria] -> 9 acetyl-CoA [mitochondria] + 7 FADH2 [mitochondria] + 8 H+ [mitochondria] + 8 NADH [mitochondria]. (No4), encoded by HADHA.
- 1.4468e-05 prot_P11310 [extracellular] + pmet_HMR_3406 [mitochondria] -> 9 acetyl-CoA [mitochondria] + 7 FADH2 [mitochondria] + 8 H+ [mitochondria] + 8 NADH [mitochondria]. (No5), encoded by ACADM.
- 4.9017e-08 prot_P30084 [extracellular] + pmet_HMR_3406 [mitochondria] -> 9 acetyl-CoA [mitochondria] + 7 FADH2 [mitochondria] + 8 H+ [mitochondria] + 8 NADH [mitochondria]. (No6), encoded by ECHS1.
- 1.8769e-05 prot_P55084 [extracellular] + pmet_HMR_3406 [mitochondria] -> 9 acetyl-CoA [mitochondria] + 7 FADH2 [mitochondria] + 8 H+ [mitochondria] + 8 NADH [mitochondria]. (No7), encoded by HADHB.
- 1.223e-06 prot_Q16836 [extracellular] + pmet_HMR_3406 [mitochondria] -> 9 acetyl-CoA [mitochondria] + 7 FADH2 [mitochondria] + 8 H+ [mitochondria] + 8 NADH [mitochondria]. (No8), encoded by HADH.
- 1.8769e-05 prot_P42765 [extracellular] + pmet_HMR_3406 [mitochondria] -> 9 acetyl-CoA [mitochondria] + 7 FADH2 [mitochondria] + 8 H+ [mitochondria] + 8 NADH [mitochondria]. (No9), encoded by ACAA2.
- 2.8637e-08 prot_Q9H845 [extracellular] + pmet_HMR_3406 [mitochondria] -> 9 acetyl-CoA [mitochondria] + 7 FADH2 [mitochondria] + 8 H+ [mitochondria] + 8 NADH [mitochondria]. (No10), encoded by ACAD9.
- (9E)-octadecenoyl-CoA + 8 CoA + 7 FAD + 8 H2O + 8 NAD+ -> pmet_HMR_3407 in the mitochondria. (arm), encoded by ACAA1 or HSD17B10 or ACADVL or HADHA or ACADM or ECHS1 or HADHB or HADH or ACAA2 or ACAD9.
- 1.8769e-05 prot_P09110 [extracellular] + pmet_HMR_3407 [mitochondria] -> 9 acetyl-CoA [mitochondria] + 7 FADH2 [mitochondria] + 8 H+ [mitochondria] + 8 NADH [mitochondria]. (No1), encoded by ACAA1.
- 1.223e-06 prot_Q99714 [extracellular] + pmet_HMR_3407 [mitochondria] -> 9 acetyl-CoA [mitochondria] + 7 FADH2 [mitochondria] + 8 H+ [mitochondria] + 8 NADH [mitochondria]. (No2), encoded by HSD17B10.
- 6.825e-06 prot_P49748 [extracellular] + pmet_HMR_3407 [mitochondria] -> 9 acetyl-CoA [mitochondria] + 7 FADH2 [mitochondria] + 8 H+ [mitochondria] + 8 NADH [mitochondria]. (No3), encoded by ACADVL.
- 2.3837e-06 prot_P40939 [extracellular] + pmet_HMR_3407 [mitochondria] -> 9 acetyl-CoA [mitochondria] + 7 FADH2 [mitochondria] + 8 H+ [mitochondria] + 8 NADH [mitochondria]. (No4), encoded by HADHA.
- 1.4468e-05 prot_P11310 [extracellular] + pmet_HMR_3407 [mitochondria] -> 9 acetyl-CoA [mitochondria] + 7 FADH2 [mitochondria] + 8 H+ [mitochondria] + 8 NADH [mitochondria]. (No5), encoded by ACADM.
- 4.9017e-08 prot_P30084 [extracellular] + pmet_HMR_3407 [mitochondria] -> 9 acetyl-CoA [mitochondria] + 7 FADH2 [mitochondria] + 8 H+ [mitochondria] + 8 NADH [mitochondria]. (No6), encoded by ECHS1.
- 1.8769e-05 prot_P55084 [extracellular] + pmet_HMR_3407 [mitochondria] -> 9 acetyl-CoA [mitochondria] + 7 FADH2 [mitochondria] + 8 H+ [mitochondria] + 8 NADH [mitochondria]. (No7), encoded by HADHB.
- 1.223e-06 prot_Q16836 [extracellular] + pmet_HMR_3407 [mitochondria] -> 9 acetyl-CoA [mitochondria] + 7 FADH2 [mitochondria] + 8 H+ [mitochondria] + 8 NADH [mitochondria]. (No8), encoded by HADH.
- 1.8769e-05 prot_P42765 [extracellular] + pmet_HMR_3407 [mitochondria] -> 9 acetyl-CoA [mitochondria] + 7 FADH2 [mitochondria] + 8 H+ [mitochondria] + 8 NADH [mitochondria]. (No9), encoded by ACAA2.
- 2.8637e-08 prot_Q9H845 [extracellular] + pmet_HMR_3407 [mitochondria] -> 9 acetyl-CoA [mitochondria] + 7 FADH2 [mitochondria] + 8 H+ [mitochondria] + 8 NADH [mitochondria]. (No10), encoded by ACAD9.
- (7Z)-octadecenoyl-CoA + 8 CoA + 7 FAD + 8 H2O + 8 NAD+ -> pmet_HMR_3408 in the mitochondria. (arm), encoded by ACAA1 or HSD17B10 or ACADVL or HADHA or ACADM or ECHS1 or HADHB or HADH or ACAA2 or ACAD9.
- 1.8769e-05 prot_P09110 [extracellular] + pmet_HMR_3408 [mitochondria] -> 9 acetyl-CoA [mitochondria] + 7 FADH2 [mitochondria] + 8 H+ [mitochondria] + 8 NADH [mitochondria]. (No1), encoded by ACAA1.
- 1.223e-06 prot_Q99714 [extracellular] + pmet_HMR_3408 [mitochondria] -> 9 acetyl-CoA [mitochondria] + 7 FADH2 [mitochondria] + 8 H+ [mitochondria] + 8 NADH [mitochondria]. (No2), encoded by HSD17B10.
- 6.825e-06 prot_P49748 [extracellular] + pmet_HMR_3408 [mitochondria] -> 9 acetyl-CoA [mitochondria] + 7 FADH2 [mitochondria] + 8 H+ [mitochondria] + 8 NADH [mitochondria]. (No3), encoded by ACADVL.
- 2.3837e-06 prot_P40939 [extracellular] + pmet_HMR_3408 [mitochondria] -> 9 acetyl-CoA [mitochondria] + 7 FADH2 [mitochondria] + 8 H+ [mitochondria] + 8 NADH [mitochondria]. (No4), encoded by HADHA.
- 1.4468e-05 prot_P11310 [extracellular] + pmet_HMR_3408 [mitochondria] -> 9 acetyl-CoA [mitochondria] + 7 FADH2 [mitochondria] + 8 H+ [mitochondria] + 8 NADH [mitochondria]. (No5), encoded by ACADM.
- 4.9017e-08 prot_P30084 [extracellular] + pmet_HMR_3408 [mitochondria] -> 9 acetyl-CoA [mitochondria] + 7 FADH2 [mitochondria] + 8 H+ [mitochondria] + 8 NADH [mitochondria]. (No6), encoded by ECHS1.
- 1.8769e-05 prot_P55084 [extracellular] + pmet_HMR_3408 [mitochondria] -> 9 acetyl-CoA [mitochondria] + 7 FADH2 [mitochondria] + 8 H+ [mitochondria] + 8 NADH [mitochondria]. (No7), encoded by HADHB.
- 1.223e-06 prot_Q16836 [extracellular] + pmet_HMR_3408 [mitochondria] -> 9 acetyl-CoA [mitochondria] + 7 FADH2 [mitochondria] + 8 H+ [mitochondria] + 8 NADH [mitochondria]. (No8), encoded by HADH.
- 1.8769e-05 prot_P42765 [extracellular] + pmet_HMR_3408 [mitochondria] -> 9 acetyl-CoA [mitochondria] + 7 FADH2 [mitochondria] + 8 H+ [mitochondria] + 8 NADH [mitochondria]. (No9), encoded by ACAA2.
- 2.8637e-08 prot_Q9H845 [extracellular] + pmet_HMR_3408 [mitochondria] -> 9 acetyl-CoA [mitochondria] + 7 FADH2 [mitochondria] + 8 H+ [mitochondria] + 8 NADH [mitochondria]. (No10), encoded by ACAD9.
- (6Z,9Z)-octadecadienoyl-CoA + 8 CoA + 6 FAD + 8 H2O + 8 NAD+ -> pmet_HMR_3409 in the mitochondria. (arm), encoded by ACAA1 or HSD17B10 or ACADVL or HADHA or ACADM or ECHS1 or HADHB or HADH or ACAA2 or ACAD9.
- 1.8769e-05 prot_P09110 [extracellular] + pmet_HMR_3409 [mitochondria] -> 9 acetyl-CoA [mitochondria] + 6 FADH2 [mitochondria] + 8 H+ [mitochondria] + 8 NADH [mitochondria]. (No1), encoded by ACAA1.
- 1.223e-06 prot_Q99714 [extracellular] + pmet_HMR_3409 [mitochondria] -> 9 acetyl-CoA [mitochondria] + 6 FADH2 [mitochondria] + 8 H+ [mitochondria] + 8 NADH [mitochondria]. (No2), encoded by HSD17B10.
- 6.825e-06 prot_P49748 [extracellular] + pmet_HMR_3409 [mitochondria] -> 9 acetyl-CoA [mitochondria] + 6 FADH2 [mitochondria] + 8 H+ [mitochondria] + 8 NADH [mitochondria]. (No3), encoded by ACADVL.
- 2.3837e-06 prot_P40939 [extracellular] + pmet_HMR_3409 [mitochondria] -> 9 acetyl-CoA [mitochondria] + 6 FADH2 [mitochondria] + 8 H+ [mitochondria] + 8 NADH [mitochondria]. (No4), encoded by HADHA.
- 1.4468e-05 prot_P11310 [extracellular] + pmet_HMR_3409 [mitochondria] -> 9 acetyl-CoA [mitochondria] + 6 FADH2 [mitochondria] + 8 H+ [mitochondria] + 8 NADH [mitochondria]. (No5), encoded by ACADM.
- 4.9017e-08 prot_P30084 [extracellular] + pmet_HMR_3409 [mitochondria] -> 9 acetyl-CoA [mitochondria] + 6 FADH2 [mitochondria] + 8 H+ [mitochondria] + 8 NADH [mitochondria]. (No6), encoded by ECHS1.
- 1.8769e-05 prot_P55084 [extracellular] + pmet_HMR_3409 [mitochondria] -> 9 acetyl-CoA [mitochondria] + 6 FADH2 [mitochondria] + 8 H+ [mitochondria] + 8 NADH [mitochondria]. (No7), encoded by HADHB.
- 1.223e-06 prot_Q16836 [extracellular] + pmet_HMR_3409 [mitochondria] -> 9 acetyl-CoA [mitochondria] + 6 FADH2 [mitochondria] + 8 H+ [mitochondria] + 8 NADH [mitochondria]. (No8), encoded by HADH.
- 1.8769e-05 prot_P42765 [extracellular] + pmet_HMR_3409 [mitochondria] -> 9 acetyl-CoA [mitochondria] + 6 FADH2 [mitochondria] + 8 H+ [mitochondria] + 8 NADH [mitochondria]. (No9), encoded by ACAA2.
- 2.8637e-08 prot_Q9H845 [extracellular] + pmet_HMR_3409 [mitochondria] -> 9 acetyl-CoA [mitochondria] + 6 FADH2 [mitochondria] + 8 H+ [mitochondria] + 8 NADH [mitochondria]. (No10), encoded by ACAD9.
- 9-eicosenoyl-CoA + 9 CoA + 8 FAD + 9 H2O + 9 NAD+ -> pmet_HMR_3411 in the mitochondria. (arm), encoded by ACAA1 or HSD17B10 or ACADVL or HADHA or ACADM or ECHS1 or HADHB or HADH or ACAA2 or ACAD9.
- 1.8769e-05 prot_P09110 [extracellular] + pmet_HMR_3411 [mitochondria] -> 10 acetyl-CoA [mitochondria] + 8 FADH2 [mitochondria] + 9 H+ [mitochondria] + 9 NADH [mitochondria]. (No1), encoded by ACAA1.
- 1.3759e-06 prot_Q99714 [extracellular] + pmet_HMR_3411 [mitochondria] -> 10 acetyl-CoA [mitochondria] + 8 FADH2 [mitochondria] + 9 H+ [mitochondria] + 9 NADH [mitochondria]. (No2), encoded by HSD17B10.
- 6.825e-06 prot_P49748 [extracellular] + pmet_HMR_3411 [mitochondria] -> 10 acetyl-CoA [mitochondria] + 8 FADH2 [mitochondria] + 9 H+ [mitochondria] + 9 NADH [mitochondria]. (No3), encoded by ACADVL.
- 2.3837e-06 prot_P40939 [extracellular] + pmet_HMR_3411 [mitochondria] -> 10 acetyl-CoA [mitochondria] + 8 FADH2 [mitochondria] + 9 H+ [mitochondria] + 9 NADH [mitochondria]. (No4), encoded by HADHA.
- 1.4468e-05 prot_P11310 [extracellular] + pmet_HMR_3411 [mitochondria] -> 10 acetyl-CoA [mitochondria] + 8 FADH2 [mitochondria] + 9 H+ [mitochondria] + 9 NADH [mitochondria]. (No5), encoded by ACADM.
- 4.9017e-08 prot_P30084 [extracellular] + pmet_HMR_3411 [mitochondria] -> 10 acetyl-CoA [mitochondria] + 8 FADH2 [mitochondria] + 9 H+ [mitochondria] + 9 NADH [mitochondria]. (No6), encoded by ECHS1.
- 1.8769e-05 prot_P55084 [extracellular] + pmet_HMR_3411 [mitochondria] -> 10 acetyl-CoA [mitochondria] + 8 FADH2 [mitochondria] + 9 H+ [mitochondria] + 9 NADH [mitochondria]. (No7), encoded by HADHB.
- 1.3759e-06 prot_Q16836 [extracellular] + pmet_HMR_3411 [mitochondria] -> 10 acetyl-CoA [mitochondria] + 8 FADH2 [mitochondria] + 9 H+ [mitochondria] + 9 NADH [mitochondria]. (No8), encoded by HADH.
- 1.8769e-05 prot_P42765 [extracellular] + pmet_HMR_3411 [mitochondria] -> 10 acetyl-CoA [mitochondria] + 8 FADH2 [mitochondria] + 9 H+ [mitochondria] + 9 NADH [mitochondria]. (No9), encoded by ACAA2.
- 2.8637e-08 prot_Q9H845 [extracellular] + pmet_HMR_3411 [mitochondria] -> 10 acetyl-CoA [mitochondria] + 8 FADH2 [mitochondria] + 9 H+ [mitochondria] + 9 NADH [mitochondria]. (No10), encoded by ACAD9.
- (8Z,11Z)-eicosadienoyl-CoA + 9 CoA + 7 FAD + 9 H2O + 9 NAD+ -> pmet_HMR_3413 in the mitochondria. (arm), encoded by ACAA1 or HSD17B10 or ACADVL or HADHA or ACADM or ECHS1 or HADHB or HADH or ACAA2 or ACAD9.
- 1.8769e-05 prot_P09110 [extracellular] + pmet_HMR_3413 [mitochondria] -> 10 acetyl-CoA [mitochondria] + 7 FADH2 [mitochondria] + 9 H+ [mitochondria] + 9 NADH [mitochondria]. (No1), encoded by ACAA1.
- 1.3759e-06 prot_Q99714 [extracellular] + pmet_HMR_3413 [mitochondria] -> 10 acetyl-CoA [mitochondria] + 7 FADH2 [mitochondria] + 9 H+ [mitochondria] + 9 NADH [mitochondria]. (No2), encoded by HSD17B10.
- 6.825e-06 prot_P49748 [extracellular] + pmet_HMR_3413 [mitochondria] -> 10 acetyl-CoA [mitochondria] + 7 FADH2 [mitochondria] + 9 H+ [mitochondria] + 9 NADH [mitochondria]. (No3), encoded by ACADVL.
- 2.3837e-06 prot_P40939 [extracellular] + pmet_HMR_3413 [mitochondria] -> 10 acetyl-CoA [mitochondria] + 7 FADH2 [mitochondria] + 9 H+ [mitochondria] + 9 NADH [mitochondria]. (No4), encoded by HADHA.
- 1.4468e-05 prot_P11310 [extracellular] + pmet_HMR_3413 [mitochondria] -> 10 acetyl-CoA [mitochondria] + 7 FADH2 [mitochondria] + 9 H+ [mitochondria] + 9 NADH [mitochondria]. (No5), encoded by ACADM.
- 4.9017e-08 prot_P30084 [extracellular] + pmet_HMR_3413 [mitochondria] -> 10 acetyl-CoA [mitochondria] + 7 FADH2 [mitochondria] + 9 H+ [mitochondria] + 9 NADH [mitochondria]. (No6), encoded by ECHS1.
- 1.8769e-05 prot_P55084 [extracellular] + pmet_HMR_3413 [mitochondria] -> 10 acetyl-CoA [mitochondria] + 7 FADH2 [mitochondria] + 9 H+ [mitochondria] + 9 NADH [mitochondria]. (No7), encoded by HADHB.
- 1.3759e-06 prot_Q16836 [extracellular] + pmet_HMR_3413 [mitochondria] -> 10 acetyl-CoA [mitochondria] + 7 FADH2 [mitochondria] + 9 H+ [mitochondria] + 9 NADH [mitochondria]. (No8), encoded by HADH.
- 1.8769e-05 prot_P42765 [extracellular] + pmet_HMR_3413 [mitochondria] -> 10 acetyl-CoA [mitochondria] + 7 FADH2 [mitochondria] + 9 H+ [mitochondria] + 9 NADH [mitochondria]. (No9), encoded by ACAA2.
- 2.8637e-08 prot_Q9H845 [extracellular] + pmet_HMR_3413 [mitochondria] -> 10 acetyl-CoA [mitochondria] + 7 FADH2 [mitochondria] + 9 H+ [mitochondria] + 9 NADH [mitochondria]. (No10), encoded by ACAD9.
- (5Z,8Z,11Z)-eicosatrienoyl-CoA + 9 CoA + 6 FAD + 9 H2O + 9 NAD+ -> pmet_HMR_3414 in the mitochondria. (arm), encoded by ACAA1 or HSD17B10 or ACADVL or HADHA or ACADM or ECHS1 or HADHB or HADH or ACAA2 or ACAD9.
- 1.8769e-05 prot_P09110 [extracellular] + pmet_HMR_3414 [mitochondria] -> 10 acetyl-CoA [mitochondria] + 6 FADH2 [mitochondria] + 9 H+ [mitochondria] + 9 NADH [mitochondria]. (No1), encoded by ACAA1.
- 1.3759e-06 prot_Q99714 [extracellular] + pmet_HMR_3414 [mitochondria] -> 10 acetyl-CoA [mitochondria] + 6 FADH2 [mitochondria] + 9 H+ [mitochondria] + 9 NADH [mitochondria]. (No2), encoded by HSD17B10.
- 6.825e-06 prot_P49748 [extracellular] + pmet_HMR_3414 [mitochondria] -> 10 acetyl-CoA [mitochondria] + 6 FADH2 [mitochondria] + 9 H+ [mitochondria] + 9 NADH [mitochondria]. (No3), encoded by ACADVL.
- 2.3837e-06 prot_P40939 [extracellular] + pmet_HMR_3414 [mitochondria] -> 10 acetyl-CoA [mitochondria] + 6 FADH2 [mitochondria] + 9 H+ [mitochondria] + 9 NADH [mitochondria]. (No4), encoded by HADHA.
- 1.4468e-05 prot_P11310 [extracellular] + pmet_HMR_3414 [mitochondria] -> 10 acetyl-CoA [mitochondria] + 6 FADH2 [mitochondria] + 9 H+ [mitochondria] + 9 NADH [mitochondria]. (No5), encoded by ACADM.
- 4.9017e-08 prot_P30084 [extracellular] + pmet_HMR_3414 [mitochondria] -> 10 acetyl-CoA [mitochondria] + 6 FADH2 [mitochondria] + 9 H+ [mitochondria] + 9 NADH [mitochondria]. (No6), encoded by ECHS1.
- 1.8769e-05 prot_P55084 [extracellular] + pmet_HMR_3414 [mitochondria] -> 10 acetyl-CoA [mitochondria] + 6 FADH2 [mitochondria] + 9 H+ [mitochondria] + 9 NADH [mitochondria]. (No7), encoded by HADHB.
- 1.3759e-06 prot_Q16836 [extracellular] + pmet_HMR_3414 [mitochondria] -> 10 acetyl-CoA [mitochondria] + 6 FADH2 [mitochondria] + 9 H+ [mitochondria] + 9 NADH [mitochondria]. (No8), encoded by HADH.
- 1.8769e-05 prot_P42765 [extracellular] + pmet_HMR_3414 [mitochondria] -> 10 acetyl-CoA [mitochondria] + 6 FADH2 [mitochondria] + 9 H+ [mitochondria] + 9 NADH [mitochondria]. (No9), encoded by ACAA2.
- 2.8637e-08 prot_Q9H845 [extracellular] + pmet_HMR_3414 [mitochondria] -> 10 acetyl-CoA [mitochondria] + 6 FADH2 [mitochondria] + 9 H+ [mitochondria] + 9 NADH [mitochondria]. (No10), encoded by ACAD9.
- (11Z)-docosenoyl-CoA + 10 CoA + 9 FAD + 10 H2O + 10 NAD+ -> pmet_HMR_3416 in the mitochondria. (arm), encoded by ACAA1 or HSD17B10 or ACADVL or HADHA or ACADM or ECHS1 or HADHB or HADH or ACAA2 or ACAD9.
- 1.8769e-05 prot_P09110 [extracellular] + pmet_HMR_3416 [mitochondria] -> 11 acetyl-CoA [mitochondria] + 9 FADH2 [mitochondria] + 10 H+ [mitochondria] + 10 NADH [mitochondria]. (No1), encoded by ACAA1.
- 1.5288e-06 prot_Q99714 [extracellular] + pmet_HMR_3416 [mitochondria] -> 11 acetyl-CoA [mitochondria] + 9 FADH2 [mitochondria] + 10 H+ [mitochondria] + 10 NADH [mitochondria]. (No2), encoded by HSD17B10.
- 6.825e-06 prot_P49748 [extracellular] + pmet_HMR_3416 [mitochondria] -> 11 acetyl-CoA [mitochondria] + 9 FADH2 [mitochondria] + 10 H+ [mitochondria] + 10 NADH [mitochondria]. (No3), encoded by ACADVL.
- 2.3837e-06 prot_P40939 [extracellular] + pmet_HMR_3416 [mitochondria] -> 11 acetyl-CoA [mitochondria] + 9 FADH2 [mitochondria] + 10 H+ [mitochondria] + 10 NADH [mitochondria]. (No4), encoded by HADHA.
- 1.4468e-05 prot_P11310 [extracellular] + pmet_HMR_3416 [mitochondria] -> 11 acetyl-CoA [mitochondria] + 9 FADH2 [mitochondria] + 10 H+ [mitochondria] + 10 NADH [mitochondria]. (No5), encoded by ACADM.
- 4.9017e-08 prot_P30084 [extracellular] + pmet_HMR_3416 [mitochondria] -> 11 acetyl-CoA [mitochondria] + 9 FADH2 [mitochondria] + 10 H+ [mitochondria] + 10 NADH [mitochondria]. (No6), encoded by ECHS1.
- 1.8769e-05 prot_P55084 [extracellular] + pmet_HMR_3416 [mitochondria] -> 11 acetyl-CoA [mitochondria] + 9 FADH2 [mitochondria] + 10 H+ [mitochondria] + 10 NADH [mitochondria]. (No7), encoded by HADHB.
- 1.5288e-06 prot_Q16836 [extracellular] + pmet_HMR_3416 [mitochondria] -> 11 acetyl-CoA [mitochondria] + 9 FADH2 [mitochondria] + 10 H+ [mitochondria] + 10 NADH [mitochondria]. (No8), encoded by HADH.